One subsystem of v4.1.2 (Halion1/dFBA-Y.lipo), a genome-scale metabolic model of Yarrowia lipolytica: 16 reactions and 64 genes.

1. ATP synthase, EC 3.6.3.14
   ADP [mitochondrion] + 3 H+ [cytoplasm] + phosphate [mitochondrion] -> ATP [mitochondrion] + 2 H+ [mitochondrion] + H2O [mitochondrion]
   Genes: NP_075432 and NP_075433 and NP_075437 and YALI0F03179g and YALI0F02893g and YALI0D22022g and YALI0D12584g and YALI0D11814g and YALI0B06831g and YALI0F04774g and YALI0B03982g and YALI0D17490g and YALI0F20306g and YALI0E32164g
   Evidence: PMID 6223276, 10576729
   Note: Reaction included due to orthology and bidirectional BLAST with S. cerevisiae gene, added by getModelFromHomology, manual curated grRules

2. ATPase, cytosolic, EC 3.6.1.5, 3.6.3.6
   ATP [cytoplasm] + H2O [cytoplasm] -> ADP [cytoplasm] + H+ [extracellular] + phosphate [cytoplasm]
   Genes: YALI0B22066g
   Evidence: PMID 10409709
   Note: Reaction included due to orthology and bidirectional BLAST with S. cerevisiae gene, added by getModelFromHomology, manual curated grRules

3. Heme O synthase, EC 2.5.1.-
   farnesyl diphosphate + ferroheme b + H2O -> diphosphate + heme o  (mitochondrion)
   Genes: YALI0F23727g
   Evidence: PMID 11788607
   Note: Reaction included due to orthology and bidirectional BLAST with S. cerevisiae gene, added by getModelFromHomology

4. inorganic diphosphatase, EC 3.6.1.1
   diphosphate + H2O -> H+ + 2 phosphate  (cytoplasm)
   Genes: YALI0C11803g or YALI0F13541g
   Evidence: PMID 8224193

5. inorganic diphosphatase, EC 3.6.1.1
   diphosphate + H2O -> H+ + 2 phosphate  (mitochondrion)
   Genes: YALI0C11803g or YALI0F13541g
   Evidence: PMID 1648084
   Note: Reaction included due to bidirectional BLAST with S. cerevisiae gene, added by getModelFromHomology

6. succinate dehydrogenase (ubiquinone-6), EC 1.3.5.1
   succinate + ubiquinone-6 <-> fumarate + ubiquinol-6  (mitochondrion)
   Genes: YALI0A14784g and YALI0D11374g and YALI0E29667g and YALI0D23397g
   Evidence: PMID 9929002
   Note: Reaction included due to orthology and bidirectional BLAST with S. cerevisiae gene, added by getModelFromHomology, manual curated grRules

7. V-ATPase, Golgi, EC 3.1.-.-, 3.6.3.14
   ATP [cytoplasm] + H+ [cytoplasm] + H2O [cytoplasm] -> ADP [cytoplasm] + 2 H+ [Golgi] + phosphate [cytoplasm]
   Genes: YALI0E27346g and YALI0A09900g and YALI0F24475g and YALI0D00583g and YALI0E16192g and YALI0F09405g and YALI0E11355g and YALI0A11143g and YALI0F16181g and YALI0E09933g and YALI0F15631g and YALI0E31471g and YALI0E08617g
   Evidence: PMID 11278748, 11836511

8. V-ATPase, vacuole, EC 3.1.-.-, 3.6.3.14
   ATP [cytoplasm] + H+ [cytoplasm] + H2O [cytoplasm] -> ADP [cytoplasm] + 2 H+ [vacuole] + phosphate [cytoplasm]
   Genes: YALI0E27346g and YALI0A09900g and YALI0F24475g and YALI0D00583g and YALI0E16192g and YALI0F09405g and YALI0E11355g and YALI0A11143g and YALI0F16181g and YALI0E09933g and YALI0F15631g and YALI0E31471g and YALI0E08617g
   Evidence: PMID 11278748, 11836511

9. NADH dehydrogenase (complex I), EC 1.6.5.3
   5 H+ [mitochondrion] + NADH [mitochondrion] + ubiquinone-6 [mitochondrion] -> 4 H+ [cytoplasm] + NAD [mitochondrion] + ubiquinol-6 [mitochondrion]
   Note: Manual curation from iYali4

10. acetyl-CoA ACP transacylase
   acetyl-CoA + ACP1 <-> acetyl-ACP + coenzyme A  (mitochondrion)
   Genes: (YALI0F30679g and YALI0A19096g and YALI0C19624g and YALI0D14850g) or (YALI0D24629g and YALI0F29975g and YALI0E18590g)
   Evidence: PMID 15387819
   Note: Reaction curated in iYali4.0

11. B-ketoacyl-ACP synthase (acetoacetyl-ACP), EC 2.3.1.41
   acetyl-ACP + carboxyacetyl-ACP + H+ -> carbon dioxide + ACP1 + acetoacetyl-ACP  (mitochondrion)
   Genes: (YALI0F30679g and YALI0D14850g) or (YALI0F30679g and YALI0D24629g)
   Evidence: PMID 8412701
   Note: Reaction included due to orthology and bidirectional BLAST with S. cerevisiae gene, added by getModelFromHomology, manual curated grRules

12. malonyl-CoA-ACP transacylase, EC 2.3.1.39
   ACP1 + malonyl-CoA <-> carboxyacetyl-ACP + coenzyme A  (mitochondrion)
   Genes: (YALI0F30679g and YALI0A19096g and YALI0C19624g and YALI0D14850g) or (YALI0D24629g and YALI0F29975g and YALI0E18590g)
   Evidence: PMID 15387819
   Note: Reaction curated in iYali4.0

13. B-ketoacyl-ACP synthase (3-oxo-hexanoyl-ACP), EC 2.3.1.41
   carboxyacetyl-ACP + H+ + butanoyl-ACP -> carbon dioxide + ACP1 + 3-oxo-hexanoyl-ACP  (mitochondrion)
   Genes: (YALI0F30679g and YALI0D14850g) or (YALI0F30679g and YALI0D24629g)
   Evidence: PMID 8412701
   Note: Reaction included due to orthology and bidirectional BLAST with S. cerevisiae gene, added by getModelFromHomology, manual curated grRules

14. B-ketoacyl-ACP synthase (3-oxo-octanoyl-ACP), EC 2.3.1.41
   carboxyacetyl-ACP + H+ + hexanoyl-ACP -> carbon dioxide + ACP1 + 3-oxo-octanoyl-ACP  (mitochondrion)
   Genes: (YALI0F30679g and YALI0D14850g) or (YALI0F30679g and YALI0D24629g)
   Evidence: PMID 8412701
   Note: Reaction included due to orthology and bidirectional BLAST with S. cerevisiae gene, added by getModelFromHomology, manual curated grRules

15. ferrocytochrome-c:oxygen oxidoreductase, EC 1.9.3.1
   ferrocytochrome c [mitochondrion] + 1.266 H+ [mitochondrion] + 0.25 oxygen [mitochondrion] -> ferricytochrome c [mitochondrion] + 0.633 H+ [cytoplasm] + 0.5 H2O [mitochondrion]
   Genes: YALI0D18568g and NP_075438 and NP_075434 and YALI0F04114g and YALI0E19723g and YALI0F03201g and YALI0E10144g and YALI0E16709g and YALI0F04103g and YALI0E12628g and YALI0D09273g and YALI0F03567g
   Evidence: PMID 21964735
   Note: Reaction included due to orthology and bidirectional BLAST with S. cerevisiae gene, added by getModelFromHomology, manual curated grRules

16. ubiquinol:ferricytochrome c reductase, EC 1.10.2.2
   2 ferricytochrome c [mitochondrion] + 1.266 H+ [mitochondrion] + ubiquinol-6 [mitochondrion] -> 2 ferrocytochrome c [mitochondrion] + 2.532 H+ [cytoplasm] + ubiquinone-6 [mitochondrion]
   Genes: NP_075443 and YALI0A14806g and YALI0E34037g and YALI0A02915g and YALI0F24673g and YALI0B01540g and YALI0C12210g and YALI0F01771g and YALI0A17468g and YALI0F08613g and YALI0D09273g
   Note: Reaction included due to orthology and bidirectional BLAST with S. cerevisiae gene, added by getModelFromHomology, manual curated grRules

Genes: YALI0F30679g, YALI0A19096g, YALI0C19624g, YALI0D14850g, YALI0D24629g, YALI0F29975g, YALI0E18590g, NP_075432, NP_075433, NP_075437, YALI0F03179g, YALI0F02893g, YALI0D22022g, YALI0D12584g, YALI0D11814g, YALI0B06831g, YALI0F04774g, YALI0B03982g, YALI0D17490g, YALI0F20306g, YALI0E32164g, YALI0B22066g, YALI0D18568g, NP_075438, NP_075434, YALI0F04114g, YALI0E19723g, YALI0F03201g, YALI0E10144g, YALI0E16709g, YALI0F04103g, YALI0E12628g, YALI0D09273g, YALI0F03567g, NP_075443, YALI0A14806g, YALI0E34037g, YALI0A02915g, YALI0F24673g, YALI0B01540g, YALI0C12210g, YALI0F01771g, YALI0A17468g, YALI0F08613g, YALI0F23727g, YALI0C11803g, YALI0F13541g, YALI0A14784g, YALI0D11374g, YALI0E29667g, YALI0D23397g, YALI0E27346g, YALI0A09900g, YALI0F24475g, YALI0D00583g, YALI0E16192g, YALI0F09405g, YALI0E11355g, YALI0A11143g, YALI0F16181g, YALI0E09933g, YALI0F15631g, YALI0E31471g, YALI0E08617g

Subsystem: Oxidative phosphorylation